# Metabolic pathways - Pseudomonas amygdali (part 1 of 9)
KEGG pathway pamg01100
Organism: Pseudomonas amygdali (Prokaryotes > Bacteria > other Gammaproteobacteria > Pseudomonas)
The steps and any description are KEGG's general ones. This genome's genes are matched to them by orthology.
Class: Pathway map

Fatty acid biosynthesis, elongation (module M00083, complete in this genome):
1. Acetyl-[acyl-carrier protein] + Malonyl-[acyl-carrier protein] <=> Acetoacetyl-[acp]. Acetyl-[acyl-carrier protein] + Malonyl-[acyl-carrier protein] <=> Acetoacetyl-[acp] + CO2 + Acyl-carrier protein (R04355, EC 2.3.1.179, 2.3.1.41). Catalysed by 3-oxoacyl-[acyl-carrier-protein] synthase I: BKM19_003695, BKM19_012715; 3-oxoacyl-[acyl-carrier-protein] synthase II: BKM19_003680, fabF (BKM19_010730), BKM19_030810.
2. Acetoacetyl-[acp] <=> (3R)-3-Hydroxybutanoyl-[acyl-carrier protein]. (3R)-3-Hydroxybutanoyl-[acyl-carrier protein] + NADP+ <=> Acetoacetyl-[acp] + NADPH + H+ (R04533, EC 1.1.1.100). Catalysed by 3-oxoacyl-[acyl-carrier protein] reductase: BKM19_003685, BKM19_004890, fabG (BKM19_010720), BKM19_023305, BKM19_024045.
3. (3R)-3-Hydroxybutanoyl-[acyl-carrier protein] <=> But-2-enoyl-[acyl-carrier protein]. (3R)-3-Hydroxybutanoyl-[acyl-carrier protein] <=> But-2-enoyl-[acyl-carrier protein] + H2O (R04428, EC 4.2.1.59). Catalysed by 3-hydroxyacyl-[acyl-carrier protein] dehydratase / trans-2-decenoyl-[acyl-carrier protein] isomerase: BKM19_012720; 3-hydroxyacyl-[acyl-carrier-protein] dehydratase: fabZ (BKM19_009735).
4. But-2-enoyl-[acyl-carrier protein] <=> Butyryl-[acp]. Butyryl-[acp] + NAD+ <=> But-2-enoyl-[acyl-carrier protein] + NADH + H+ (R04429, EC 1.3.1.9). Catalysed by enoyl-[acyl-carrier protein] reductase I: BKM19_011020. Alternatively: Butyryl-[acp] + NADP+ <=> But-2-enoyl-[acyl-carrier protein] + NADPH + H+ (R04430, EC 1.3.1.10). Catalysed by enoyl-[acyl-carrier protein] reductase I: BKM19_011020.
5. Butyryl-[acp] + Malonyl-[acyl-carrier protein] <=> 3-Oxohexanoyl-[acp]. Butyryl-[acp] + Malonyl-[acyl-carrier protein] <=> 3-Oxohexanoyl-[acp] + CO2 + Acyl-carrier protein (R04952, EC 2.3.1.179, 2.3.1.41). Catalysed by 3-oxoacyl-[acyl-carrier-protein] synthase I: BKM19_003695, BKM19_012715; 3-oxoacyl-[acyl-carrier-protein] synthase II: BKM19_003680, fabF, BKM19_030810.
6. 3-Oxohexanoyl-[acp] <=> (3R)-3-Hydroxyhexanoyl-[acyl-carrier protein]. (3R)-3-Hydroxyhexanoyl-[acyl-carrier protein] + NADP+ <=> 3-Oxohexanoyl-[acp] + NADPH + H+ (R04953, EC 1.1.1.100). Catalysed by 3-oxoacyl-[acyl-carrier protein] reductase: BKM19_003685, BKM19_004890, fabG, BKM19_023305, BKM19_024045.
7. (3R)-3-Hydroxyhexanoyl-[acyl-carrier protein] <=> trans-Hex-2-enoyl-[acp]. (3R)-3-Hydroxyhexanoyl-[acyl-carrier protein] <=> trans-Hex-2-enoyl-[acp] + H2O (R04954, EC 4.2.1.59). Catalysed by 3-hydroxyacyl-[acyl-carrier protein] dehydratase / trans-2-decenoyl-[acyl-carrier protein] isomerase: BKM19_012720; 3-hydroxyacyl-[acyl-carrier-protein] dehydratase: fabZ.
8. trans-Hex-2-enoyl-[acp] <=> Hexanoyl-[acp]. Hexanoyl-[acp] + NAD+ <=> trans-Hex-2-enoyl-[acp] + NADH + H+ (R04955, EC 1.3.1.9). Catalysed by enoyl-[acyl-carrier protein] reductase I: BKM19_011020. Alternatively: Hexanoyl-[acp] + NADP+ <=> trans-Hex-2-enoyl-[acp] + NADPH + H+ (R04956, EC 1.3.1.10). Catalysed by enoyl-[acyl-carrier protein] reductase I: BKM19_011020.
9. Hexanoyl-[acp] + Malonyl-[acyl-carrier protein] <=> 3-Oxooctanoyl-[acp]. Hexanoyl-[acp] + Malonyl-[acyl-carrier protein] <=> 3-Oxooctanoyl-[acp] + CO2 + Acyl-carrier protein (R04957, EC 2.3.1.179, 2.3.1.41). Catalysed by 3-oxoacyl-[acyl-carrier-protein] synthase I: BKM19_003695, BKM19_012715; 3-oxoacyl-[acyl-carrier-protein] synthase II: BKM19_003680, fabF, BKM19_030810.
10. 3-Oxooctanoyl-[acp] <=> (3R)-3-Hydroxyoctanoyl-[acyl-carrier protein]. (3R)-3-Hydroxyoctanoyl-[acyl-carrier protein] + NADP+ <=> 3-Oxooctanoyl-[acp] + NADPH + H+ (R04536, EC 1.1.1.100). Catalysed by 3-oxoacyl-[acyl-carrier protein] reductase: BKM19_003685, BKM19_004890, fabG, BKM19_023305, BKM19_024045.
11. (3R)-3-Hydroxyoctanoyl-[acyl-carrier protein] <=> trans-Oct-2-enoyl-[acp]. (3R)-3-Hydroxyoctanoyl-[acyl-carrier protein] <=> trans-Oct-2-enoyl-[acp] + H2O (R04537, EC 4.2.1.59). Catalysed by 3-hydroxyacyl-[acyl-carrier protein] dehydratase / trans-2-decenoyl-[acyl-carrier protein] isomerase: BKM19_012720; 3-hydroxyacyl-[acyl-carrier-protein] dehydratase: fabZ.
12. trans-Oct-2-enoyl-[acp] <=> Octanoyl-[acp]. Octanoyl-[acp] + NAD+ <=> trans-Oct-2-enoyl-[acp] + NADH + H+ (R04958, EC 1.3.1.9). Catalysed by enoyl-[acyl-carrier protein] reductase I: BKM19_011020. Alternatively: Octanoyl-[acp] + NADP+ <=> trans-Oct-2-enoyl-[acp] + NADPH + H+ (R04959, EC 1.3.1.10). Catalysed by enoyl-[acyl-carrier protein] reductase I: BKM19_011020.
13. Octanoyl-[acp] + Malonyl-[acyl-carrier protein] <=> 3-Oxodecanoyl-[acp]. Octanoyl-[acp] + Malonyl-[acyl-carrier protein] <=> 3-Oxodecanoyl-[acp] + CO2 + Acyl-carrier protein (R04960, EC 2.3.1.179, 2.3.1.41). Catalysed by 3-oxoacyl-[acyl-carrier-protein] synthase I: BKM19_003695, BKM19_012715; 3-oxoacyl-[acyl-carrier-protein] synthase II: BKM19_003680, fabF, BKM19_030810.
14. 3-Oxodecanoyl-[acp] <=> (3R)-3-Hydroxydecanoyl-[acyl-carrier protein]. (3R)-3-Hydroxydecanoyl-[acyl-carrier protein] + NADP+ <=> 3-Oxodecanoyl-[acp] + NADPH (R04534, EC 1.1.1.100). Catalysed by 3-oxoacyl-[acyl-carrier protein] reductase: BKM19_003685, BKM19_004890, fabG, BKM19_023305, BKM19_024045.
15. (3R)-3-Hydroxydecanoyl-[acyl-carrier protein] <=> trans-Dec-2-enoyl-[acp]. (3R)-3-Hydroxydecanoyl-[acyl-carrier protein] <=> trans-Dec-2-enoyl-[acp] + H2O (R04535, EC 4.2.1.59). Catalysed by 3-hydroxyacyl-[acyl-carrier protein] dehydratase / trans-2-decenoyl-[acyl-carrier protein] isomerase: BKM19_012720; 3-hydroxyacyl-[acyl-carrier-protein] dehydratase: fabZ.
16. trans-Dec-2-enoyl-[acp] <=> Decanoyl-[acp]. Decanoyl-[acp] + NAD+ <=> trans-Dec-2-enoyl-[acp] + NADH + H+ (R04961, EC 1.3.1.9). Catalysed by enoyl-[acyl-carrier protein] reductase I: BKM19_011020. Alternatively: Decanoyl-[acp] + NADP+ <=> trans-Dec-2-enoyl-[acp] + NADPH + H+ (R04962, EC 1.3.1.10). Catalysed by enoyl-[acyl-carrier protein] reductase I: BKM19_011020.
17. Decanoyl-[acp] + Malonyl-[acyl-carrier protein] <=> 3-Oxododecanoyl-[acp]. Decanoyl-[acp] + Malonyl-[acyl-carrier protein] <=> 3-Oxododecanoyl-[acp] + CO2 + Acyl-carrier protein (R04963, EC 2.3.1.179, 2.3.1.41). Catalysed by 3-oxoacyl-[acyl-carrier-protein] synthase I: BKM19_003695, BKM19_012715; 3-oxoacyl-[acyl-carrier-protein] synthase II: BKM19_003680, fabF, BKM19_030810.
18. 3-Oxododecanoyl-[acp] <=> (3R)-3-Hydroxydodecanoyl-[acyl-carrier protein]. (3R)-3-Hydroxydodecanoyl-[acyl-carrier protein] + NADP+ <=> 3-Oxododecanoyl-[acp] + NADPH + H+ (R04964, EC 1.1.1.100). Catalysed by 3-oxoacyl-[acyl-carrier protein] reductase: BKM19_003685, BKM19_004890, fabG, BKM19_023305, BKM19_024045.
19. (3R)-3-Hydroxydodecanoyl-[acyl-carrier protein] <=> trans-Dodec-2-enoyl-[acp]. (3R)-3-Hydroxydodecanoyl-[acyl-carrier protein] <=> trans-Dodec-2-enoyl-[acp] + H2O (R04965, EC 4.2.1.59). Catalysed by 3-hydroxyacyl-[acyl-carrier protein] dehydratase / trans-2-decenoyl-[acyl-carrier protein] isomerase: BKM19_012720; 3-hydroxyacyl-[acyl-carrier-protein] dehydratase: fabZ.
20. trans-Dodec-2-enoyl-[acp] <=> Dodecanoyl-[acyl-carrier protein]. Dodecanoyl-[acyl-carrier protein] + NAD+ <=> trans-Dodec-2-enoyl-[acp] + NADH + H+ (R04724, EC 1.3.1.9). Catalysed by enoyl-[acyl-carrier protein] reductase I: BKM19_011020. Alternatively: Dodecanoyl-[acyl-carrier protein] + NADP+ <=> trans-Dodec-2-enoyl-[acp] + NADPH + H+ (R04725, EC 1.3.1.10). Catalysed by enoyl-[acyl-carrier protein] reductase I: BKM19_011020.
21. Dodecanoyl-[acyl-carrier protein] + Malonyl-[acyl-carrier protein] <=> 3-Oxotetradecanoyl-[acp]. Dodecanoyl-[acyl-carrier protein] + Malonyl-[acyl-carrier protein] <=> 3-Oxotetradecanoyl-[acp] + CO2 + Acyl-carrier protein (R04726, EC 2.3.1.179, 2.3.1.41). Catalysed by 3-oxoacyl-[acyl-carrier-protein] synthase I: BKM19_003695, BKM19_012715; 3-oxoacyl-[acyl-carrier-protein] synthase II: BKM19_003680, fabF, BKM19_030810.
22. 3-Oxotetradecanoyl-[acp] <=> (3R)-3-Hydroxytetradecanoyl-[acyl-carrier protein]. (3R)-3-Hydroxytetradecanoyl-[acyl-carrier protein] + NADP+ <=> 3-Oxotetradecanoyl-[acp] + NADPH + H+ (R04566, EC 1.1.1.100). Catalysed by 3-oxoacyl-[acyl-carrier protein] reductase: BKM19_003685, BKM19_004890, fabG, BKM19_023305, BKM19_024045.
23. (3R)-3-Hydroxytetradecanoyl-[acyl-carrier protein] <=> trans-Tetradec-2-enoyl-[acp]. (3R)-3-Hydroxytetradecanoyl-[acyl-carrier protein] <=> trans-Tetradec-2-enoyl-[acp] + H2O (R04568, EC 4.2.1.59). Catalysed by 3-hydroxyacyl-[acyl-carrier protein] dehydratase / trans-2-decenoyl-[acyl-carrier protein] isomerase: BKM19_012720; 3-hydroxyacyl-[acyl-carrier-protein] dehydratase: fabZ.
24. trans-Tetradec-2-enoyl-[acp] <=> Tetradecanoyl-[acp]. Tetradecanoyl-[acp] + NAD+ <=> trans-Tetradec-2-enoyl-[acp] + NADH + H+ (R04966, EC 1.3.1.9). Catalysed by enoyl-[acyl-carrier protein] reductase I: BKM19_011020. Alternatively: Tetradecanoyl-[acp] + NADP+ <=> trans-Tetradec-2-enoyl-[acp] + NADPH + H+ (R04967, EC 1.3.1.10). Catalysed by enoyl-[acyl-carrier protein] reductase I: BKM19_011020.
25. Tetradecanoyl-[acp] + Malonyl-[acyl-carrier protein] <=> 3-Oxohexadecanoyl-[acp]. Tetradecanoyl-[acp] + Malonyl-[acyl-carrier protein] <=> 3-Oxohexadecanoyl-[acp] + CO2 + Acyl-carrier protein (R04968, EC 2.3.1.179, 2.3.1.41). Catalysed by 3-oxoacyl-[acyl-carrier-protein] synthase I: BKM19_003695, BKM19_012715; 3-oxoacyl-[acyl-carrier-protein] synthase II: BKM19_003680, fabF, BKM19_030810.
26. 3-Oxohexadecanoyl-[acp] <=> (3R)-3-Hydroxypalmitoyl-[acyl-carrier protein]. (3R)-3-Hydroxypalmitoyl-[acyl-carrier protein] + NADP+ <=> 3-Oxohexadecanoyl-[acp] + NADPH + H+ (R04543, EC 1.1.1.100). Catalysed by 3-oxoacyl-[acyl-carrier protein] reductase: BKM19_003685, BKM19_004890, fabG, BKM19_023305, BKM19_024045.
27. (3R)-3-Hydroxypalmitoyl-[acyl-carrier protein] <=> trans-Hexadec-2-enoyl-[acp]. (3R)-3-Hydroxypalmitoyl-[acyl-carrier protein] <=> trans-Hexadec-2-enoyl-[acp] + H2O (R04544, EC 4.2.1.59). Catalysed by 3-hydroxyacyl-[acyl-carrier protein] dehydratase / trans-2-decenoyl-[acyl-carrier protein] isomerase: BKM19_012720; 3-hydroxyacyl-[acyl-carrier-protein] dehydratase: fabZ.
28. trans-Hexadec-2-enoyl-[acp] <=> Hexadecanoyl-[acp]. Hexadecanoyl-[acp] + NAD+ <=> trans-Hexadec-2-enoyl-[acp] + NADH + H+ (R04969, EC 1.3.1.9). Catalysed by enoyl-[acyl-carrier protein] reductase I: BKM19_011020. Alternatively: Hexadecanoyl-[acp] + NADP+ <=> trans-Hexadec-2-enoyl-[acp] + NADPH + H+ (R04970, EC 1.3.1.10). Catalysed by enoyl-[acyl-carrier protein] reductase I: BKM19_011020.

beta-Oxidation (module M00087, complete in this genome):
1. Palmitoyl-CoA <=> trans-Hexadec-2-enoyl-CoA. Palmitoyl-CoA + FAD <=> trans-Hexadec-2-enoyl-CoA + FADH2 (R01279, EC 1.3.8.7, 1.3.99.-). Catalysed by acyl-CoA dehydrogenase: BKM19_015395; acyl-CoA dehydrogenase: fadE (BKM19_010620).
2. trans-Hexadec-2-enoyl-CoA <=> (S)-3-Hydroxyhexadecanoyl-CoA. (S)-3-Hydroxyhexadecanoyl-CoA <=> trans-Hexadec-2-enoyl-CoA + H2O (R04738, EC 4.2.1.17). Catalysed by enoyl-CoA hydratase: BKM19_017775; 3-hydroxyacyl-CoA dehydrogenase / enoyl-CoA hydratase / 3-hydroxybutyryl-CoA epimerase / enoyl-CoA isomerase: fadB (BKM19_019255).
3. (S)-3-Hydroxyhexadecanoyl-CoA <=> 3-Oxopalmitoyl-CoA. (S)-3-Hydroxyhexadecanoyl-CoA + NAD+ <=> 3-Oxopalmitoyl-CoA + NADH + H+ (R04737, EC 1.1.1.35). Catalysed by 3-hydroxyacyl-CoA dehydrogenase / enoyl-CoA hydratase / 3-hydroxybutyryl-CoA epimerase / enoyl-CoA isomerase: fadB.
4. 3-Oxopalmitoyl-CoA <=> Tetradecanoyl-CoA + Acetyl-CoA. Tetradecanoyl-CoA + Acetyl-CoA <=> CoA + 3-Oxopalmitoyl-CoA (R03991, EC 2.3.1.16). Catalysed by acetyl-CoA acyltransferase: fadA (BKM19_019250).
5. Tetradecanoyl-CoA <=> trans-Tetradec-2-enoyl-CoA. Tetradecanoyl-CoA + FAD <=> trans-Tetradec-2-enoyl-CoA + FADH2 (R03990, EC 1.3.8.7, 1.3.99.-). Catalysed by acyl-CoA dehydrogenase: BKM19_015395; acyl-CoA dehydrogenase: fadE.
6. trans-Tetradec-2-enoyl-CoA <=> (S)-3-Hydroxytetradecanoyl-CoA. (S)-3-Hydroxytetradecanoyl-CoA <=> trans-Tetradec-2-enoyl-CoA + H2O (R04740, EC 4.2.1.17). Catalysed by enoyl-CoA hydratase: BKM19_017775; 3-hydroxyacyl-CoA dehydrogenase / enoyl-CoA hydratase / 3-hydroxybutyryl-CoA epimerase / enoyl-CoA isomerase: fadB.
7. (S)-3-Hydroxytetradecanoyl-CoA <=> 3-Oxotetradecanoyl-CoA. (S)-3-Hydroxytetradecanoyl-CoA + NAD+ <=> 3-Oxotetradecanoyl-CoA + NADH (R04739, EC 1.1.1.35). Catalysed by 3-hydroxyacyl-CoA dehydrogenase / enoyl-CoA hydratase / 3-hydroxybutyryl-CoA epimerase / enoyl-CoA isomerase: fadB.
8. 3-Oxotetradecanoyl-CoA <=> Lauroyl-CoA + Acetyl-CoA. Lauroyl-CoA + Acetyl-CoA <=> CoA + 3-Oxotetradecanoyl-CoA (R03858, EC 2.3.1.16). Catalysed by acetyl-CoA acyltransferase: fadA.
9. Lauroyl-CoA <=> 2-trans-Dodecenoyl-CoA. Lauroyl-CoA + FAD <=> 2-trans-Dodecenoyl-CoA + FADH2 (R03857, EC 1.3.8.7, 1.3.99.-). Catalysed by acyl-CoA dehydrogenase: BKM19_015395; acyl-CoA dehydrogenase: fadE.
10. 2-trans-Dodecenoyl-CoA <=> (S)-3-Hydroxydodecanoyl-CoA. (S)-3-Hydroxydodecanoyl-CoA <=> 2-trans-Dodecenoyl-CoA + H2O (R04170, EC 4.2.1.17). Catalysed by enoyl-CoA hydratase: BKM19_017775; 3-hydroxyacyl-CoA dehydrogenase / enoyl-CoA hydratase / 3-hydroxybutyryl-CoA epimerase / enoyl-CoA isomerase: fadB.
11. (S)-3-Hydroxydodecanoyl-CoA <=> 3-Oxododecanoyl-CoA. (S)-3-Hydroxydodecanoyl-CoA + NAD+ <=> 3-Oxododecanoyl-CoA + NADH + H+ (R04741, EC 1.1.1.35). Catalysed by 3-hydroxyacyl-CoA dehydrogenase / enoyl-CoA hydratase / 3-hydroxybutyryl-CoA epimerase / enoyl-CoA isomerase: fadB.
12. 3-Oxododecanoyl-CoA <=> Decanoyl-CoA + Acetyl-CoA. Decanoyl-CoA + Acetyl-CoA <=> CoA + 3-Oxododecanoyl-CoA (R04742, EC 2.3.1.16). Catalysed by acetyl-CoA acyltransferase: fadA.
13. Decanoyl-CoA <=> trans-Dec-2-enoyl-CoA. Decanoyl-CoA + FAD <=> trans-Dec-2-enoyl-CoA + FADH2 (R04754, EC 1.3.8.7, 1.3.99.-). Catalysed by acyl-CoA dehydrogenase: BKM19_015395; acyl-CoA dehydrogenase: fadE.
14. trans-Dec-2-enoyl-CoA <=> (S)-Hydroxydecanoyl-CoA. (S)-Hydroxydecanoyl-CoA <=> trans-Dec-2-enoyl-CoA + H2O (R04744, EC 4.2.1.17). Catalysed by enoyl-CoA hydratase: BKM19_017775; 3-hydroxyacyl-CoA dehydrogenase / enoyl-CoA hydratase / 3-hydroxybutyryl-CoA epimerase / enoyl-CoA isomerase: fadB.
15. (S)-Hydroxydecanoyl-CoA <=> 3-Oxodecanoyl-CoA. Reaction R04743. No gene is listed for this step.
16. 3-Oxodecanoyl-CoA <=> Octanoyl-CoA + Acetyl-CoA. Octanoyl-CoA + Acetyl-CoA <=> CoA + 3-Oxodecanoyl-CoA (R03778, EC 2.3.1.16). Catalysed by acetyl-CoA acyltransferase: fadA.
17. Octanoyl-CoA <=> trans-Oct-2-enoyl-CoA. Octanoyl-CoA + FAD <=> trans-Oct-2-enoyl-CoA + FADH2 (R03777, EC 1.3.8.7, 1.3.99.-). Catalysed by acyl-CoA dehydrogenase: BKM19_015395; acyl-CoA dehydrogenase: fadE.
18. trans-Oct-2-enoyl-CoA <=> (S)-3-Hydroxyoctanoyl-CoA. (S)-3-Hydroxyoctanoyl-CoA <=> trans-Oct-2-enoyl-CoA + H2O (R04746, EC 4.2.1.17). Catalysed by enoyl-CoA hydratase: BKM19_017775; 3-hydroxyacyl-CoA dehydrogenase / enoyl-CoA hydratase / 3-hydroxybutyryl-CoA epimerase / enoyl-CoA isomerase: fadB.
19. (S)-3-Hydroxyoctanoyl-CoA <=> 3-Oxooctanoyl-CoA. (S)-3-Hydroxyoctanoyl-CoA + NAD+ <=> 3-Oxooctanoyl-CoA + NADH + H+ (R04745, EC 1.1.1.35). Catalysed by 3-hydroxyacyl-CoA dehydrogenase / enoyl-CoA hydratase / 3-hydroxybutyryl-CoA epimerase / enoyl-CoA isomerase: fadB.
20. 3-Oxooctanoyl-CoA <=> Hexanoyl-CoA + Acetyl-CoA. Hexanoyl-CoA + Acetyl-CoA <=> CoA + 3-Oxooctanoyl-CoA (R04747, EC 2.3.1.16). Catalysed by acetyl-CoA acyltransferase: fadA.
21. Hexanoyl-CoA <=> trans-Hex-2-enoyl-CoA. Hexanoyl-CoA + FAD <=> trans-Hex-2-enoyl-CoA + FADH2 (R04751, EC 1.3.8.7, 1.3.99.-). Catalysed by acyl-CoA dehydrogenase: BKM19_015395; acyl-CoA dehydrogenase: fadE.
22. trans-Hex-2-enoyl-CoA <=> (S)-Hydroxyhexanoyl-CoA. (S)-Hydroxyhexanoyl-CoA <=> trans-Hex-2-enoyl-CoA + H2O (R04749, EC 4.2.1.17). Catalysed by enoyl-CoA hydratase: BKM19_017775; 3-hydroxyacyl-CoA dehydrogenase / enoyl-CoA hydratase / 3-hydroxybutyryl-CoA epimerase / enoyl-CoA isomerase: fadB.
23. (S)-Hydroxyhexanoyl-CoA <=> 3-Oxohexanoyl-CoA. (S)-Hydroxyhexanoyl-CoA + NAD+ <=> 3-Oxohexanoyl-CoA + NADH + H+ (R04748, EC 1.1.1.35). Catalysed by 3-hydroxyacyl-CoA dehydrogenase / enoyl-CoA hydratase / 3-hydroxybutyryl-CoA epimerase / enoyl-CoA isomerase: fadB.
24. 3-Oxohexanoyl-CoA <=> Butanoyl-CoA + Acetyl-CoA. Acetyl-CoA + Butanoyl-CoA <=> CoA + 3-Oxohexanoyl-CoA (R01177, EC 2.3.1.16, 2.3.1.9). Catalysed by acetyl-CoA C-acetyltransferase: BKM19_004895, BKM19_006635, BKM19_016440, BKM19_017780; acetyl-CoA acyltransferase: fadA.
25. Butanoyl-CoA <=> Crotonoyl-CoA. Butanoyl-CoA + FAD <=> FADH2 + Crotonoyl-CoA (R01175, EC 1.3.8.7, 1.3.99.-). Catalysed by acyl-CoA dehydrogenase: BKM19_015395; acyl-CoA dehydrogenase: fadE.
26. Crotonoyl-CoA <=> (S)-3-Hydroxybutanoyl-CoA. (S)-3-Hydroxybutanoyl-CoA <=> Crotonoyl-CoA + H2O (R03026, EC 4.2.1.17). Catalysed by enoyl-CoA hydratase: BKM19_017775; 3-hydroxyacyl-CoA dehydrogenase / enoyl-CoA hydratase / 3-hydroxybutyryl-CoA epimerase / enoyl-CoA isomerase: fadB.
27. (S)-3-Hydroxybutanoyl-CoA <=> Acetoacetyl-CoA. (S)-3-Hydroxybutanoyl-CoA + NAD+ <=> Acetoacetyl-CoA + NADH + H+ (R01975, EC 1.1.1.35). Catalysed by 3-hydroxyacyl-CoA dehydrogenase / enoyl-CoA hydratase / 3-hydroxybutyryl-CoA epimerase / enoyl-CoA isomerase: fadB.
28. Acetoacetyl-CoA <=> Acetyl-CoA. 2 Acetyl-CoA <=> CoA + Acetoacetyl-CoA (R00238, EC 2.3.1.16, 2.3.1.9). Catalysed by acetyl-CoA C-acetyltransferase: BKM19_004895, BKM19_006635, BKM19_016440, BKM19_017780; acetyl-CoA acyltransferase: fadA.

Citrate cycle (TCA cycle, Krebs cycle) (module M00009, complete in this genome):
1. Acetyl-CoA + Oxaloacetate <=> Citrate. Citrate + CoA <=> Acetyl-CoA + H2O + Oxaloacetate (R00351, EC 2.3.3.1, 2.3.3.5). Catalysed by citrate synthase: gltA (BKM19_012635); 2-methylcitrate synthase: BKM19_013075.
2. Citrate <=> Isocitrate. Citrate <=> cis-Aconitate + H2O (R01325, EC 4.2.1.3). Catalysed by aconitate hydratase 2 / 2-methylisocitrate dehydratase: acnB (BKM19_021255). Then: Isocitrate <=> cis-Aconitate + H2O (R01900, EC 4.2.1.3). Catalysed by aconitate hydratase 2 / 2-methylisocitrate dehydratase: acnB. Alternatively: Citrate <=> Isocitrate (R01324, EC 4.2.1.3). Catalysed by aconitate hydratase 2 / 2-methylisocitrate dehydratase: acnB.
3. Isocitrate <=> 2-Oxoglutarate. Isocitrate + NADP+ <=> Oxalosuccinate + NADPH + H+ (R01899, EC 1.1.1.42). Catalysed by isocitrate dehydrogenase: BKM19_018700. Then: Oxalosuccinate <=> 2-Oxoglutarate + CO2 (R00268, EC 1.1.1.42). Catalysed by isocitrate dehydrogenase: BKM19_018700. Alternatively: Isocitrate + NADP+ <=> 2-Oxoglutarate + CO2 + NADPH + H+ (R00267, EC 1.1.1.42). Catalysed by isocitrate dehydrogenase: BKM19_018700.
4. 2-Oxoglutarate + Enzyme N6-(lipoyl)lysine => [Dihydrolipoyllysine-residue succinyltransferase] S-succinyldihydrolipoyllysine. 2-Oxoglutarate + Thiamin diphosphate <=> 3-Carboxy-1-hydroxypropyl-ThPP + CO2 (R00621, EC 1.2.4.2). Catalysed by 2-oxoglutarate dehydrogenase E1 component: BKM19_012660. Then: 3-Carboxy-1-hydroxypropyl-ThPP + Enzyme N6-(lipoyl)lysine <=> [Dihydrolipoyllysine-residue succinyltransferase] S-succinyldihydrolipoyllysine + Thiamin diphosphate (R03316, EC 1.2.4.2). Catalysed by 2-oxoglutarate dehydrogenase E1 component: BKM19_012660. Alternatively: 2-Oxoglutarate + Enzyme N6-(lipoyl)lysine <=> [Dihydrolipoyllysine-residue succinyltransferase] S-succinyldihydrolipoyllysine + CO2 (R01700, EC 1.2.4.2). Catalysed by 2-oxoglutarate dehydrogenase E1 component: BKM19_012660.
5. [Dihydrolipoyllysine-residue succinyltransferase] S-succinyldihydrolipoyllysine => Succinyl-CoA + Enzyme N6-(dihydrolipoyl)lysine. Succinyl-CoA + Enzyme N6-(dihydrolipoyl)lysine <=> CoA + [Dihydrolipoyllysine-residue succinyltransferase] S-succinyldihydrolipoyllysine (R02570, EC 2.3.1.61). Catalysed by 2-oxoglutarate dehydrogenase E2 component (dihydrolipoamide succinyltransferase): BKM19_012665.
6. Enzyme N6-(dihydrolipoyl)lysine <=> Enzyme N6-(lipoyl)lysine. Enzyme N6-(dihydrolipoyl)lysine + NAD+ <=> Enzyme N6-(lipoyl)lysine + NADH + H+ (R07618, EC 1.8.1.4). Catalysed by dihydrolipoyl dehydrogenase: lpdA (BKM19_012670).
7. Succinyl-CoA <=> Succinate. ATP + Succinate + CoA <=> ADP + Orthophosphate + Succinyl-CoA (R00405, EC 6.2.1.5). Catalysed by succinyl-CoA synthetase alpha subunit: BKM19_012680; succinyl-CoA synthetase beta subunit: BKM19_012675. Alternatively: Succinyl-CoA + Acetate <=> Acetyl-CoA + Succinate (R10343, EC 2.8.3.18). Catalysed by succinyl-CoA:acetate CoA-transferase: BKM19_029055.
8. Succinate <=> Fumarate. Quinone + Succinate <=> Hydroquinone + Fumarate (R02164, EC 1.3.5.1). Catalysed by succinate dehydrogenase flavoprotein subunit: BKM19_012650; succinate dehydrogenase iron-sulfur subunit: sdhB (BKM19_012655); succinate dehydrogenase cytochrome b subunit: sdhC (BKM19_012640); succinate dehydrogenase membrane anchor subunit: sdhD (BKM19_012645).
9. Fumarate <=> (S)-Malate. (S)-Malate <=> Fumarate + H2O (R01082, EC 4.2.1.2). Catalysed by fumarate hydratase, class I: BKM19_023855; fumarate hydratase, class II: BKM19_021840, aspA (BKM19_024445).
10. (S)-Malate <=> Oxaloacetate. (S)-Malate + Quinone <=> Oxaloacetate + Hydroquinone (R00361, EC 1.1.5.4). Catalysed by malate dehydrogenase (quinone): mqo (BKM19_007595), mqo (BKM19_014925).

Tetrahydrofolate biosynthesis, GTP => THF (module M00126, complete in this genome):
1. GTP <=> Formamidopyrimidine nucleoside triphosphate. GTP + H2O <=> Formamidopyrimidine nucleoside triphosphate (R00428, EC 3.5.4.16). Catalysed by GTP cyclohydrolase IA: folE (BKM19_007815), folE (BKM19_011535); GTP cyclohydrolase IB: BKM19_014185.
2. Formamidopyrimidine nucleoside triphosphate <=> 2,5-Diaminopyrimidine nucleoside triphosphate. Formamidopyrimidine nucleoside triphosphate + H2O <=> 2,5-Diaminopyrimidine nucleoside triphosphate + Formate (R05046, EC 3.5.4.16). Catalysed by GTP cyclohydrolase IA: folE; GTP cyclohydrolase IB: BKM19_014185.
3. 2,5-Diaminopyrimidine nucleoside triphosphate <=> 2,5-Diamino-6-(5'-triphosphoryl-3',4'-trihydroxy-2'-oxopentyl)-amino-4-oxopyrimidine (R05048, EC 3.5.4.16). Catalysed by GTP cyclohydrolase IA: folE; GTP cyclohydrolase IB: BKM19_014185.
4. 2,5-Diamino-6-(5'-triphosphoryl-3',4'-trihydroxy-2'-oxopentyl)-amino-4-oxopyrimidine <=> 7,8-Dihydroneopterin 3'-triphosphate. 7,8-Dihydroneopterin 3'-triphosphate + H2O <=> 2,5-Diamino-6-(5'-triphosphoryl-3',4'-trihydroxy-2'-oxopentyl)-amino-4-oxopyrimidine (R04639, EC 3.5.4.16). Catalysed by GTP cyclohydrolase IA: folE; GTP cyclohydrolase IB: BKM19_014185.
5. 7,8-Dihydroneopterin 3'-triphosphate <=> Dihydroneopterin phosphate. Reaction R04638. No gene is listed for this step.
6. Dihydroneopterin phosphate <=> 7,8-Dihydroneopterin. Reaction R04621. No gene is listed for this step.
  Alternative to steps 5-6: 7,8-Dihydroneopterin 3'-triphosphate <=> 7,8-Dihydroneopterin. 7,8-Dihydroneopterin 3'-triphosphate + 3 H2O <=> 7,8-Dihydroneopterin + 3 Orthophosphate (R04620, EC 3.1.3.1). Catalysed by alkaline phosphatase D: BKM19_006930, BKM19_024565.
7. 7,8-Dihydroneopterin <=> 6-(Hydroxymethyl)-7,8-dihydropterin. 7,8-Dihydroneopterin <=> Glycolaldehyde + 6-(Hydroxymethyl)-7,8-dihydropterin (R03504, EC 4.1.2.25). Catalysed by 7,8-dihydroneopterin aldolase/epimerase/oxygenase: folB (BKM19_026970).
8. 6-(Hydroxymethyl)-7,8-dihydropterin <=> 6-Hydroxymethyl-7,8-dihydropterin diphosphate. ATP + 6-(Hydroxymethyl)-7,8-dihydropterin <=> AMP + 6-Hydroxymethyl-7,8-dihydropterin diphosphate (R03503, EC 2.7.6.3). Catalysed by 2-amino-4-hydroxy-6-hydroxymethyldihydropteridine diphosphokinase: folK (BKM19_006665), folK (BKM19_026965).
9. From the product of step 7: 6-(Hydroxymethyl)-7,8-dihydropterin <=> Dihydropteroate. 6-(Hydroxymethyl)-7,8-dihydropterin + 4-Aminobenzoate <=> Dihydropteroate + H2O (R03066, EC 2.5.1.15). Catalysed by dihydropteroate synthase: folP (BKM19_024655).
10. From the product of step 8: 6-Hydroxymethyl-7,8-dihydropterin diphosphate <=> Dihydropteroate. 6-Hydroxymethyl-7,8-dihydropterin diphosphate + 4-Aminobenzoate <=> Diphosphate + Dihydropteroate (R03067, EC 2.5.1.15). Catalysed by dihydropteroate synthase: folP.
11. Dihydropteroate <=> Dihydrofolate. ATP + Dihydropteroate + L-Glutamate <=> ADP + Orthophosphate + Dihydrofolate (R02237, EC 6.3.2.12, 6.3.2.17). Catalysed by dihydrofolate synthase / folylpolyglutamate synthase: BKM19_010810.
12. Dihydrofolate <=> Tetrahydrofolate. Tetrahydrofolate + NAD+ <=> Dihydrofolate + NADH + H+ (R00936, EC 1.5.1.3). Catalysed by dihydrofolate reductase: BKM19_027490; dihydromonapterin reductase / dihydrofolate reductase: BKM19_007820. Alternatively: Tetrahydrofolate + NADP+ <=> Dihydrofolate + NADPH + H+ (R00939, EC 1.5.1.3). Catalysed by dihydrofolate reductase: BKM19_027490; dihydromonapterin reductase / dihydrofolate reductase: BKM19_007820.

De novo purine biosynthesis, PRPP + glutamine => IMP (module M00048, complete in this genome):
1. 5-Phospho-alpha-D-ribose 1-diphosphate + L-Glutamine <=> 5-Phosphoribosylamine. 5-Phosphoribosylamine + Diphosphate + L-Glutamate <=> L-Glutamine + 5-Phospho-alpha-D-ribose 1-diphosphate + H2O (R01072, EC 2.4.2.14). Catalysed by amidophosphoribosyltransferase: BKM19_010825.
2. 5-Phosphoribosylamine <=> 5'-Phosphoribosylglycinamide. ATP + 5-Phosphoribosylamine + Glycine <=> ADP + Orthophosphate + 5'-Phosphoribosylglycinamide (R04144, EC 6.3.4.13). Catalysed by phosphoribosylamine---glycine ligase: BKM19_025815.
3. 5'-Phosphoribosylglycinamide <=> 5'-Phosphoribosyl-N-formylglycinamide. 10-Formyltetrahydrofolate + 5'-Phosphoribosylglycinamide <=> Tetrahydrofolate + 5'-Phosphoribosyl-N-formylglycinamide (R04325, EC 2.1.2.2). Catalysed by phosphoribosylglycinamide formyltransferase 1: BKM19_022010. Alternatively: Formate + ATP + 5'-Phosphoribosylglycinamide <=> ADP + Orthophosphate + 5'-Phosphoribosyl-N-formylglycinamide (R06974, EC 6.3.1.21). Catalysed by phosphoribosylglycinamide formyltransferase 2: purT (BKM19_009355).
4. 5'-Phosphoribosyl-N-formylglycinamide <=> 2-(Formamido)-N1-(5'-phosphoribosyl)acetamidine. ATP + 5'-Phosphoribosyl-N-formylglycinamide + L-Glutamine + H2O <=> ADP + Orthophosphate + 2-(Formamido)-N1-(5'-phosphoribosyl)acetamidine + L-Glutamate (R04463, EC 6.3.5.3). Catalysed by phosphoribosylformylglycinamidine synthase: BKM19_009310.
5. 2-(Formamido)-N1-(5'-phosphoribosyl)acetamidine <=> Aminoimidazole ribotide. ATP + 2-(Formamido)-N1-(5'-phosphoribosyl)acetamidine <=> ADP + Orthophosphate + Aminoimidazole ribotide (R04208, EC 6.3.3.1). Catalysed by phosphoribosylformylglycinamidine cyclo-ligase: BKM19_022005.
6. Aminoimidazole ribotide <=> 5-Carboxyamino-1-(5-phospho-D-ribosyl)imidazole. ATP + Aminoimidazole ribotide + HCO3- <=> ADP + Orthophosphate + 5-Carboxyamino-1-(5-phospho-D-ribosyl)imidazole (R07404, EC 6.3.4.18). Catalysed by 5-(carboxyamino)imidazole ribonucleotide synthase: BKM19_029205.
7. 5-Carboxyamino-1-(5-phospho-D-ribosyl)imidazole <=> 1-(5-Phospho-D-ribosyl)-5-amino-4-imidazolecarboxylate (R07405, EC 5.4.99.18). Catalysed by 5-(carboxyamino)imidazole ribonucleotide mutase: purE (BKM19_029210).
8. 1-(5-Phospho-D-ribosyl)-5-amino-4-imidazolecarboxylate <=> 1-(5'-Phosphoribosyl)-5-amino-4-(N-succinocarboxamide)-imidazole. ATP + 1-(5-Phospho-D-ribosyl)-5-amino-4-imidazolecarboxylate + L-Aspartate <=> ADP + Orthophosphate + 1-(5'-Phosphoribosyl)-5-amino-4-(N-succinocarboxamide)-imidazole (R04591, EC 6.3.2.6). Catalysed by phosphoribosylaminoimidazole-succinocarboxamide synthase: BKM19_010220.
9. 1-(5'-Phosphoribosyl)-5-amino-4-(N-succinocarboxamide)-imidazole <=> 1-(5'-Phosphoribosyl)-5-amino-4-imidazolecarboxamide. 1-(5'-Phosphoribosyl)-5-amino-4-(N-succinocarboxamide)-imidazole <=> Fumarate + 1-(5'-Phosphoribosyl)-5-amino-4-imidazolecarboxamide (R04559, EC 4.3.2.2). Catalysed by adenylosuccinate lyase: BKM19_018720.
10. 1-(5'-Phosphoribosyl)-5-amino-4-imidazolecarboxamide <=> 1-(5'-Phosphoribosyl)-5-formamido-4-imidazolecarboxamide. 10-Formyltetrahydrofolate + 1-(5'-Phosphoribosyl)-5-amino-4-imidazolecarboxamide <=> Tetrahydrofolate + 1-(5'-Phosphoribosyl)-5-formamido-4-imidazolecarboxamide (R04560, EC 2.1.2.3). Catalysed by phosphoribosylaminoimidazolecarboxamide formyltransferase / IMP cyclohydrolase: purH (BKM19_025810).
11. 1-(5'-Phosphoribosyl)-5-formamido-4-imidazolecarboxamide <=> IMP. IMP + H2O <=> 1-(5'-Phosphoribosyl)-5-formamido-4-imidazolecarboxamide (R01127, EC 3.5.4.10). Catalysed by phosphoribosylaminoimidazolecarboxamide formyltransferase / IMP cyclohydrolase: purH.

Pentose phosphate pathway (Pentose phosphate cycle) (module M00004, complete in this genome):
1. beta-D-Glucose 6-phosphate <=> D-Glucono-1,5-lactone 6-phosphate. beta-D-Glucose 6-phosphate + NADP+ <=> D-Glucono-1,5-lactone 6-phosphate + NADPH + H+ (R02736, EC 1.1.1.363, 1.1.1.49). Catalysed by glucose-6-phosphate 1-dehydrogenase: zwf (BKM19_008470), BKM19_017565. Alternatively: beta-D-Glucose 6-phosphate + NAD+ <=> D-Glucono-1,5-lactone 6-phosphate + NADH + H+ (R10907, EC 1.1.1.363). Catalysed by glucose-6-phosphate 1-dehydrogenase: zwf, BKM19_017565.
2. D-Glucono-1,5-lactone 6-phosphate <=> 6-Phospho-D-gluconate. D-Glucono-1,5-lactone 6-phosphate + H2O <=> 6-Phospho-D-gluconate (R02035, EC 3.1.1.31). Catalysed by 6-phosphogluconolactonase: pgl (BKM19_008475); 6-phosphogluconolactonase: BKM19_015495, BKM19_021325.
